Pyrimidine catabolism in Mycobacterium abscessus M152
Subsystem of AGORA2 Mycobacterium abscessus M152, a genome-scale metabolic model of Mycobacterium abscessus M152, version 2.01. It holds 7 reactions and 6 genes.
Reactions are grouped by the subsystem they have in other AGORA2 strains.

- Cytidine + Water + proton -> Ammonium + Uridine in the cytoplasm. Cytidine Deaminase (EC 3.5.4.5), encoded by Y1I_RS0108165.
- Deoxycytidine + Water + proton -> Deoxyuridine + Ammonium in the cytoplasm. Deoxycytidine Deaminase (EC 3.5.4.5), encoded by Y1I_RS0108165.
- 5,6-dihydrouracil + Water -> N-carbamoyl-beta-alaninate + proton in the cytoplasm. Dihydropyrimidinase (5, 6-Dihydrouracil) (EC 3.5.2.2), encoded by Y1I_RS0117205.
- 5,6-dihydrothymine + Water -> 3-Ureidoisobutyrate + proton in the cytoplasm. Dihydropyrimidinase (Dihydrothymine) (EC 3.5.2.2), encoded by Y1I_RS0117205.
- dUTP + Water -> dUMP + proton + Diphosphate in the cytoplasm. DUTP Diphosphatase (EC 3.6.1.-, 3.6.1.23, 3.6.1.9), encoded by Y1I_RS0105225.
- hydrogenphosphate + Thymidine <-> 2-Deoxy-D-ribose 1-phosphate + Thymine in the cytoplasm. Thymidine Phosphorylase (EC 2.4.2.2, 2.4.2.4), encoded by Y1I_RS0108160.
- Water + P1,P4-Bis(5-uridyl) tetraphosphate; UppppU <-> 2 proton + UMP + UTP in the cytoplasm. P1,P4-Bis(5-nucleosyl)-tetraphosphate nucleotidohydrolase (EC 3.6.1.17), encoded by Y1I_RS0117970 or Y1I_RS0114275.